Beta-alanine metabolism in Campylobacter jejuni subsp jejuni 84 25
Subsystem of AGORA2 Campylobacter jejuni subsp jejuni 84 25, a genome-scale metabolic model of Campylobacter jejuni subsp jejuni 84 25, version 2.01. It holds 8 reactions and 10 genes.

1. 2,2-iminodipropanoate:NAD+ oxidoreductase (L-alanine-forming)
   Alanopine + H2O + NAD+ <-> L-alanine + H+ + NADH + Pyruvate  (cytosol)
   Genes: WP_002858469.1

2. 2,3-diaminopropanoate ammonia-lyase
   2,3-diaminopropionate + H2O <-> 2 Ammonium + Pyruvate  (cytosol)
   Genes: WP_002858758.1

3. Aspartate 1-Decarboxylase, EC 4.1.1.11, 4.1.1.15
   L-aspartate + H+ -> beta-alanine + CO2  (cytosol)
   Genes: 360110.4.1293.peg

4. beta-Alanyl-CoA cmmonia-lyase
   beta-Alanyl-CoA <-> H+ + Ammonium + acryloyl-CoA(4-)  (cytosol)
   Genes: WP_002858438.1 or CJJ8425_RS04490

5. Beta-Aminopropion Aldehyde:NAD+ Oxidoreductase
   beta-Aminopropion aldehyde + H2O + NAD+ -> beta-alanine + 2 H+ + NADH  (cytosol)
   Genes: WP_002823713.1 or CJJ8425_RS03215

6. Spermidine: (Acceptor) Oxidoreductase
   H2O + O2 + Spermidine -> trimethylenediaminium + 4-Aminobutanal + Hydrogen peroxide  (cytosol)
   Genes: WP_031943698.1

7. Aminobutyraldehyde Dehydrogenase, EC 1.2.1.-, 1.2.1.19, 1.2.1.3
   4-Aminobutanal + H2O + NAD+ -> 4-Aminobutanoate + 2 H+ + NADH  (cytosol)
   Genes: WP_002823713.1 or (CJJ8425_RS04975 or WP_002852931.1) or CJJ8425_RS03215

8. 4-Aminobutyraldehyde:nad[c]+ oxidoreductase, EC 1.2.1.3
   4-Aminobutanal + H2O + NADP+ <-> 4-Aminobutanoate + 2 H+ + NADPH  (cytosol)
   Genes: WP_002823713.1